filtered-Reactions.tbl (DriesClose/Validation-PaRMMoSaHN): putrescine degradation V
Organism: an organism or community that the file does not name
3 reactions and 3 genes.

- 2 H+ + NADH + beta-Alanine ⇌ H2O + NAD + 3-Aminopropanal in the cytosol. 3-aminopropanal:NAD+ oxidoreductase (EC 1.2.1.19, 1.5.1.35), encoded by EGBHEG_04120 or EGBHEG_26430 or EGBHEG_26450.
- H2O + NAD + 4-Aminobutanal → 2 H+ + NADH + GABA in the cytosol. 4-aminobutanal:NAD+ 1-oxidoreductase (EC 1.2.1.19, 1.5.1.35), encoded by EGBHEG_04120 or EGBHEG_26430 or EGBHEG_26450.
- 2 H2O + NAD + 1-Pyrroline → 2 H+ + NADH + GABA in the cytosol. 1-pyrroline dehydrogenase (EC 1.2.1.19, 1.5.1.35), encoded by EGBHEG_04120 or EGBHEG_26430 or EGBHEG_26450.

Genes: EGBHEG_04120, EGBHEG_26430, EGBHEG_26450